Alanine, aspartate and glutamate metabolism in Anaplasma phagocytophilum str. HZ
Subsystem of 212042.8 (emmamglass/PATHGENN), a genome-scale metabolic model of Anaplasma phagocytophilum str. HZ. It holds 8 reactions and 9 genes.
The model file names no subsystems; reactions are grouped by the subsystem or pathway that their identifiers have in BiGG, VMH, KEGG or MetaCyc, so a group may be only a fragment of its pathway.
Identifiers like aph:APH_0669 are KEGG genes, often of other species, which seem to stand in for this genome's matching genes.

reaction | equation | compartment | EC | gene rule | PMID
rxn33563_c: (S)-1-Pyrroline-5-Carboxylate:Nadp+ Oxidoreductase | 1-Pyrroline-5-carboxylate + 2 H2O + NADP ⇌ NADPH + L-Glutamate + H+ | cytosol | 1.5.1.12 | aph:APH_0669 | -
rxn30355_c: 2-oxoglutarate-glutamate aminotransferase | 2-Oxoglutarate + L-Aspartate ⇌ L-Glutamate + Oxaloacetate | cytosol | 2.6.1.1 | aph:APH_0660 | -
rxn19836_c: Glutamate-Ammonia Ligase | ATP + NH3 + L-Glutamate → ADP + Phosphate + L-Glutamine + H+ | cytosol | 6.3.1.2 | aph:APH_1246 or aph:APH_1061 | -
rxn30680_c: GLUN | H2O + L-Glutamine → NH3 + L-Glutamate | cytosol | 3.5.1.2, 3.5.1.38, 6.3.5.4 | haxi:HAALTHF_04080n or aph:APH_0249 or aph:APH_0381 | -
rxn32901_c: 1-Pyrroline-5-Carboxylate Dehydrogenase | 2 H2O + NAD + 1-Pyrroline-5-carboxylate ⇌ NADH + L-Glutamate + H+ | cytosol | 1.5.1.12 | aph:APH_0669 | -
rxn27889_c: GOGAT | NADP + 2 L-Glutamate ⇌ NADPH + 2-Oxoglutarate + L-Glutamine + H+ | cytosol | 1.4.1.13 | rpc:RPC_0703 | -
rxn27887_c: Glutamate Dehydrogenase 2 | H2O + NADP + L-Glutamate ⇌ NADPH + NH3 + 2-Oxoglutarate + H+ | cytosol | 1.4.1.3, 1.4.1.4 | rpc:RPC_0703 | -
rxn19827_c: L-Glutamate:NAD+ oxidoreductase (deaminating) | H2O + NAD + L-Glutamate ⇌ NADH + NH3 + 2-Oxoglutarate + H+ | cytosol | 1.4.1.2, 1.4.1.3, 1.4.1.4 | aph:APH_0553 | -